SRR9274944.asm1 (Gibbons-Lab/2021_microbiome_course_data): Polyprenyl Metabolism
Organism: an organism or community that the file does not name
8 reactions and 3 genes.
The model file names no subsystems; reactions are grouped by the subsystem or pathway that their identifiers have in BiGG, VMH, KEGG or MetaCyc, so a group may be only a fragment of its pathway.

1. HMEDS
   2-C-methyl-D-erythritol 2,4-cyclodiphosphate + 2 Reduced ferredoxin => 2 Oxidized ferredoxin + H2O + Hmbpp c  (cytosol)
   Genes: k141_28_359

2. HMEDR
   2 H+ + Hmbpp c + NADH => H2O + Isopentenyl diphosphate + NAD+  (cytosol)
   Genes: k141_28_245

3. DCPDPS
   Farnesyl diphosphate + 7 Isopentenyl diphosphate => (E,E,E,E,E,E,E,Z,Z) Decaprenyl diphosphate + 7 Diphosphate  (cytosol)

4. UDPDPS2
   (E,E,E,E,E,E,E,Z,Z) Decaprenyl diphosphate + Isopentenyl diphosphate + H+ => Diphosphate + Undecaprenyl diphosphate  (cytosol)
   Genes: k141_28_356

5. Decaprenyl synthase (DPPS), EC 2.5.1.91
   Farnesyl diphosphate + 7 Isopentenyl diphosphate => All trans Decaprenyl diphosphate + 7 Diphosphate  (cytosol)
   Genes: k141_28_356

6. Undecaprenyl-diphosphate synthase (UDPDPS)
   All trans Decaprenyl diphosphate + Isopentenyl diphosphate + H+ => Diphosphate + Undecaprenyl diphosphate  (cytosol)
   Genes: k141_28_356

7. IPDPUDCT
   Geranylgeranyl diphosphate + 7 Isopentenyl diphosphate + H+ => 7 Diphosphate + Undecaprenyl diphosphate  (cytosol)
   Genes: k141_28_356

8. 2C-methyl-D-erythritol 2,4 cyclodiphosphate dehydratase (MECDPDH)
   2-C-methyl-D-erythritol 2,4-cyclodiphosphate + H+ => 1-hydroxy-2-methyl-2-(E)-butenyl 4-diphosphate + H2O  (cytosol)
   Genes: k141_28_359